Chloroalkane and chloroalkene degradation - Pasteurella multocida 36950
KEGG pathway pmp00625
Organism: Pasteurella multocida 36950 (Prokaryotes > Bacteria > other Gammaproteobacteria > Pasteurella)
Genes are placed on KEGG's reference pathway by orthology. The organism may not use every step.
Class: Metabolism > Xenobiotics biodegradation and metabolism

Reactions
- trans-3-Chloro-2-propene-1-ol => trans-3-Chloroallyl aldehyde. trans-3-Chloro-2-propene-1-ol + NAD+ <=> trans-3-Chloroallyl aldehyde + NADH + H+ (R05233, EC 1.1.1.1). Catalysed by acetaldehyde dehydrogenase / alcohol dehydrogenase: adhE (Pmu_17060).
- cis-3-Chloro-2-propene-1-ol => cis-3-Chloroallyl aldehyde. cis-3-Chloro-2-propene-1-ol + NAD+ <=> cis-3-Chloroallyl aldehyde + NADH + H+ (R05234, EC 1.1.1.1). Catalysed by acetaldehyde dehydrogenase / alcohol dehydrogenase: adhE.
